Cardiolipin Biosynthesis CL(14:0/18:2(9Z,11Z)/18:2(9Z,11Z)/a-21:0) (SMP0201019, PW202712)

Organism: Homo sapiens
Category: Metabolic

Description
Cardiolipin (CL) is an important component of the inner mitochondrial membrane where it constitutes about 20% of the total lipid composition. It is essential for the optimal function of numerous enzymes that are involved in mitochondrial energy metabolism (Wikipedia). Cardiolipin biosynthesis occurs mainly in the mitochondria, but there also exists an alternative synthesis route for CDP-diacylglycerol that takes place in the endoplasmic reticulum. This second route may supplement this pathway. All membrane-localized enzymes are coloured dark green in the image. First, dihydroxyacetone phosphate (or glycerone phosphate) from glycolysis is used by the cytosolic enzyme glycerol-3-phosphate dehydrogenase [NAD(+)] to synthesize sn-glycerol 3-phosphate. Second, the mitochondrial outer membrane enzyme glycerol-3-phosphate acyltransferase esterifies an acyl-group to the sn-1 position of sn-glycerol 3-phosphate to form 1-acyl-sn-glycerol 3-phosphate (lysophosphatidic acid or LPA). Third, the enzyme 1-acyl-sn-glycerol-3-phosphate acyltransferase converts LPA into phosphatidic acid (PA or 1,2-diacyl-sn-glycerol 3-phosphate) by esterifying an acyl-group to the sn-2 position of the glycerol backbone. PA is then transferred to the inner mitochondrial membrane to continue cardiolipin synthesis. Fourth, magnesium-dependent phosphatidate cytidylyltransferase catalyzes the conversion of PA into CDP-diacylglycerol. Fifth, CDP-diacylglycerol--glycerol-3-phosphate 3-phosphatidyltransferase synthesizes phosphatidylglycerophosphate (PGP). Sixth, phosphatidylglycerophosphatase and protein-tyrosine phosphatase dephosphorylates PGP to form phosphatidylglycerol (PG). Last, cardiolipin synthase catalyzes the synthesis of cardiolipin by transferring a phosphatidyl group from a second CDP-diacylglycerol to PG. It requires a divalent metal cation cofactor.

Reactions among these elements
1. Dihydroxyacetone phosphate + NADH => Glycerol 3-phosphate + NAD; enzyme: Glycerol-3-phosphate dehydrogenase [NAD(+)], cytoplasmic (GPD1)
2. Tetradecanoyl-CoA  + Glycerol 3-phosphate => Coenzyme A + LysoPA(14:0/0:0); enzyme: Glycerol-3-phosphate acyltransferase (GPAM), glycerol-3-phosphate acyltransferase

Proteins
Glycerol-3-phosphate dehydrogenase [NAD(+)], cytoplasmic (GPD1, P21695); 1-Acyl-sn-glycerol-3-phosphate acyltransferase epsilon (AGPAT5, Q9NUQ2); Phosphatidate cytidylyltransferase 2 (CDS2, O95674); CDP-diacylglycerol--glycerol-3-phosphate 3-phosphatidyltransferase, mitochondrial (PGS1, Q32NB8); Phosphatidylglycerophosphatase and protein-tyrosine phosphatase 1 (PTPMT1, Q8WUK0); Cardiolipin synthase (CRLS1, Q9UJA2); Glycerol-3-phosphate acyltransferase

Genes in the diagram
GPAM

Metabolites
(9Z,11Z)-Octadecadienoyl-CoA; CDP-DG(18:2(9Z,11Z)/a-21:0); Coenzyme A; Cytidine monophosphate; Cytidine triphosphate; Dihydroxyacetone phosphate; Glycerol 3-phosphate; Hydrogen Ion; LysoPA(14:0/0:0); NAD; NADH; PG(16:0/16:0); Phosphate; Pyrophosphate; Tetradecanoyl-CoA ; Water

References
PMID 16678169, PMID 21173190, PMID 22409430, PMID 16460752, PMID 24549054, PMID 7772607, PMID 14702039, PMID 17974005